AGORA2 Escherichia coli TA124: Ascorbate and aldarate metabolism
Organism: Escherichia coli TA124
6 reactions and 4 genes.

1. L-ascorbate 6-phosphate lactonase (ASCBPL), EC 3.1.1.-
   L-ascorbate-6-phosphate + H2O => 3-keto-L-gulonate-6-phosphate + H+  (cytosol)
   Genes: ESRG_RS02345
   MetaNetX MNXR68413

2. galactarate dehydratase (GALCTD), EC 4.2.1.42
   D-Galactarate => 5-Dehydro-4-deoxy-D-glucarate + H2O  (cytosol)
   Genes: ESRG_RS21720
   MetaNetX MNXR2498

3. 5-dehydro-4-deoxyglucarate aldolase (GLCRAL), EC 4.1.2.20
   5-Dehydro-4-deoxy-D-glucarate => 2-Hydroxy-3-oxopropanoate + Pyruvate  (cytosol)
   Genes: ESRG_RS21710
   MetaNetX MNXR2674

4. 2-dehydro-3-deoxyglucarate aldolase (EC 4.1.2.20) (2DH3DGLCA)
   2-Hydroxy-3-oxopropanoate + Pyruvate <=> 2-Dehydro-3-deoxy-D-glucarate  (cytosol)
   Genes: ESRG_RS21710
   MetaNetX MNXR6097

5. glucarate dehydratase (GLCRD), EC 4.2.1.40
   D-glucarate(2-) => 5-Dehydro-4-deoxy-D-glucarate + H2O  (cytosol)
   Genes: ESRG_RS19875
   MetaNetX MNXR2675

6. D-glucarate hydro-lyase (GLCRHL), EC 4.2.1.40
   D-glucarate(2-) => 2-Dehydro-3-deoxy-D-glucarate + H2O  (cytosol)
   Genes: ESRG_RS19875
   MetaNetX MNXR17798